modelPP_Hemoglobin (edkerk/pcSecYeastSpecies): Reactions with no subsystem (part 76 of 115)
Organism: Komagataella phaffii GS115
18080 reactions and 849 genes.

15296. r_PAS_chr1-3_0138_peptide_translation
   1610 H2O + 805 ATP + 805 GTP + 23 L-Tyrosyl-tRNA(Tyr) + 14 L-Alanyl-tRNA(Ala) + 20 L-Arginyl-tRNA(Arg) + 19 L-Asparaginyl-tRNA(Asn) + 7 L-Cysteinyl-tRNA(Cys) + 16 L-Glutaminyl-tRNA(Gln) + 22 Glycyl-tRNA(Gly) + 8 L-Histidyl-tRNA(His) + 21 L-Isoleucyl-tRNA(Ile) + 32 L-Leucyl-tRNA(Leu) + 25 L-Lysine-tRNA (Lys) + 15 L-Methionyl-tRNA (Met) + 28 L-Phenylalanyl-tRNA(Phe) + 13 L-Prolyl-tRNA(Pro) + 36 L-Seryl-tRNA(Ser) + 17 L-Threonyl-tRNA(Thr) + 6 L-Tryptophanyl-tRNA(Trp) + 20 L-Valyl-tRNA(Val) + 32 L-Aspartyl-tRNA(Asp) + 28 L-Glutamyl-tRNA(Glu) => 1610 H+ + 1610 Phosphate + 805 ADP + 805 GDP + 23 tRNA(Tyr) + 14 tRNA(Ala) + 20 tRNA(Arg) + 19 tRNA(Asn) + 7 tRNA(Cys) + 16 tRNA(Gln) + 22 tRNA(Gly) + 8 tRNA(His) + 21 tRNA(Ile) + 32 tRNA(Leu) + 25 tRNA(Lys) + 15 tRNA(Met) + 28 tRNA(Phe) + 13 tRNA(Pro) + 36 tRNA(Ser) + 17 tRNA(Thr) + 6 tRNA(Trp) + 20 tRNA(Val) + 32 tRNA(Asp) + 28 tRNA (Glu) + PAS_chr1-3_0138_peptide  (cytoplasm)

15297. r_PAS_chr1-3_0153_peptide_translation
   2038 H2O + 1019 ATP + 1019 GTP + 22 L-Tyrosyl-tRNA(Tyr) + 26 L-Alanyl-tRNA(Ala) + 20 L-Arginyl-tRNA(Arg) + 22 L-Asparaginyl-tRNA(Asn) + 10 L-Cysteinyl-tRNA(Cys) + 9 L-Glutaminyl-tRNA(Gln) + 47 Glycyl-tRNA(Gly) + 6 L-Histidyl-tRNA(His) + 49 L-Isoleucyl-tRNA(Ile) + 63 L-Leucyl-tRNA(Leu) + 15 L-Lysine-tRNA (Lys) + 14 L-Methionyl-tRNA (Met) + 37 L-Phenylalanyl-tRNA(Phe) + 18 L-Prolyl-tRNA(Pro) + 45 L-Seryl-tRNA(Ser) + 31 L-Threonyl-tRNA(Thr) + 10 L-Tryptophanyl-tRNA(Trp) + 32 L-Valyl-tRNA(Val) + 12 L-Aspartyl-tRNA(Asp) + 21 L-Glutamyl-tRNA(Glu) => 2038 H+ + 2038 Phosphate + 1019 ADP + 1019 GDP + 22 tRNA(Tyr) + 26 tRNA(Ala) + 20 tRNA(Arg) + 22 tRNA(Asn) + 10 tRNA(Cys) + 9 tRNA(Gln) + 47 tRNA(Gly) + 6 tRNA(His) + 49 tRNA(Ile) + 63 tRNA(Leu) + 15 tRNA(Lys) + 14 tRNA(Met) + 37 tRNA(Phe) + 18 tRNA(Pro) + 45 tRNA(Ser) + 31 tRNA(Thr) + 10 tRNA(Trp) + 32 tRNA(Val) + 12 tRNA(Asp) + 21 tRNA (Glu) + PAS_chr1-3_0153_peptide  (cytoplasm)

15298. r_PAS_chr1-3_0156_peptide_translation
   1158 H2O + 579 ATP + 579 GTP + 10 L-Tyrosyl-tRNA(Tyr) + 19 L-Alanyl-tRNA(Ala) + 6 L-Arginyl-tRNA(Arg) + 8 L-Asparaginyl-tRNA(Asn) + 2 L-Cysteinyl-tRNA(Cys) + 9 L-Glutaminyl-tRNA(Gln) + 15 Glycyl-tRNA(Gly) + 2 L-Histidyl-tRNA(His) + 14 L-Isoleucyl-tRNA(Ile) + 34 L-Leucyl-tRNA(Leu) + 26 L-Lysine-tRNA (Lys) + 6 L-Methionyl-tRNA (Met) + 15 L-Phenylalanyl-tRNA(Phe) + 13 L-Prolyl-tRNA(Pro) + 23 L-Seryl-tRNA(Ser) + 28 L-Threonyl-tRNA(Thr) + 2 L-Tryptophanyl-tRNA(Trp) + 23 L-Valyl-tRNA(Val) + 17 L-Aspartyl-tRNA(Asp) + 17 L-Glutamyl-tRNA(Glu) => 1158 H+ + 1158 Phosphate + 579 ADP + 579 GDP + 10 tRNA(Tyr) + 19 tRNA(Ala) + 6 tRNA(Arg) + 8 tRNA(Asn) + 2 tRNA(Cys) + 9 tRNA(Gln) + 15 tRNA(Gly) + 2 tRNA(His) + 14 tRNA(Ile) + 34 tRNA(Leu) + 26 tRNA(Lys) + 6 tRNA(Met) + 15 tRNA(Phe) + 13 tRNA(Pro) + 23 tRNA(Ser) + 28 tRNA(Thr) + 2 tRNA(Trp) + 23 tRNA(Val) + 17 tRNA(Asp) + 17 tRNA (Glu) + PAS_chr1-3_0156_peptide  (cytoplasm)

15299. r_PAS_chr1-3_0185_peptide_translation
   1826 H2O + 913 ATP + 913 GTP + 17 L-Tyrosyl-tRNA(Tyr) + 27 L-Alanyl-tRNA(Ala) + 27 L-Arginyl-tRNA(Arg) + 18 L-Asparaginyl-tRNA(Asn) + 3 L-Cysteinyl-tRNA(Cys) + 25 L-Glutaminyl-tRNA(Gln) + 26 Glycyl-tRNA(Gly) + 20 L-Histidyl-tRNA(His) + 34 L-Isoleucyl-tRNA(Ile) + 41 L-Leucyl-tRNA(Leu) + 43 L-Lysine-tRNA (Lys) + 11 L-Methionyl-tRNA (Met) + 12 L-Phenylalanyl-tRNA(Phe) + 14 L-Prolyl-tRNA(Pro) + 25 L-Seryl-tRNA(Ser) + 23 L-Threonyl-tRNA(Thr) + 8 L-Tryptophanyl-tRNA(Trp) + 17 L-Valyl-tRNA(Val) + 23 L-Aspartyl-tRNA(Asp) + 42 L-Glutamyl-tRNA(Glu) => 1826 H+ + 1826 Phosphate + 913 ADP + 913 GDP + 17 tRNA(Tyr) + 27 tRNA(Ala) + 27 tRNA(Arg) + 18 tRNA(Asn) + 3 tRNA(Cys) + 25 tRNA(Gln) + 26 tRNA(Gly) + 20 tRNA(His) + 34 tRNA(Ile) + 41 tRNA(Leu) + 43 tRNA(Lys) + 11 tRNA(Met) + 12 tRNA(Phe) + 14 tRNA(Pro) + 25 tRNA(Ser) + 23 tRNA(Thr) + 8 tRNA(Trp) + 17 tRNA(Val) + 23 tRNA(Asp) + 42 tRNA (Glu) + PAS_chr1-3_0185_peptide  (cytoplasm)

15300. r_PAS_chr1-3_0187_peptide_translation
   1658 H2O + 829 ATP + 829 GTP + 8 L-Tyrosyl-tRNA(Tyr) + 34 L-Alanyl-tRNA(Ala) + 20 L-Arginyl-tRNA(Arg) + 15 L-Asparaginyl-tRNA(Asn) + 4 L-Cysteinyl-tRNA(Cys) + 6 L-Glutaminyl-tRNA(Gln) + 28 Glycyl-tRNA(Gly) + 10 L-Histidyl-tRNA(His) + 24 L-Isoleucyl-tRNA(Ile) + 50 L-Leucyl-tRNA(Leu) + 20 L-Lysine-tRNA (Lys) + 8 L-Methionyl-tRNA (Met) + 21 L-Phenylalanyl-tRNA(Phe) + 20 L-Prolyl-tRNA(Pro) + 38 L-Seryl-tRNA(Ser) + 31 L-Threonyl-tRNA(Thr) + 6 L-Tryptophanyl-tRNA(Trp) + 23 L-Valyl-tRNA(Val) + 17 L-Aspartyl-tRNA(Asp) + 31 L-Glutamyl-tRNA(Glu) => 1658 H+ + 1658 Phosphate + 829 ADP + 829 GDP + 8 tRNA(Tyr) + 34 tRNA(Ala) + 20 tRNA(Arg) + 15 tRNA(Asn) + 4 tRNA(Cys) + 6 tRNA(Gln) + 28 tRNA(Gly) + 10 tRNA(His) + 24 tRNA(Ile) + 50 tRNA(Leu) + 20 tRNA(Lys) + 8 tRNA(Met) + 21 tRNA(Phe) + 20 tRNA(Pro) + 38 tRNA(Ser) + 31 tRNA(Thr) + 6 tRNA(Trp) + 23 tRNA(Val) + 17 tRNA(Asp) + 31 tRNA (Glu) + PAS_chr1-3_0187_peptide  (cytoplasm)

15301. r_PAS_chr1-3_0190_peptide_translation
   574 H2O + 287 ATP + 287 GTP + 5 L-Tyrosyl-tRNA(Tyr) + 5 L-Alanyl-tRNA(Ala) + 7 L-Arginyl-tRNA(Arg) + 7 L-Asparaginyl-tRNA(Asn) + 3 L-Cysteinyl-tRNA(Cys) + 7 L-Glutaminyl-tRNA(Gln) + 5 Glycyl-tRNA(Gly) + 5 L-Histidyl-tRNA(His) + 8 L-Isoleucyl-tRNA(Ile) + 15 L-Leucyl-tRNA(Leu) + 12 L-Lysine-tRNA (Lys) + 3 L-Methionyl-tRNA (Met) + 9 L-Phenylalanyl-tRNA(Phe) + 6 L-Prolyl-tRNA(Pro) + 12 L-Seryl-tRNA(Ser) + 9 L-Threonyl-tRNA(Thr) + 2 L-Tryptophanyl-tRNA(Trp) + 8 L-Valyl-tRNA(Val) + 9 L-Aspartyl-tRNA(Asp) + 6 L-Glutamyl-tRNA(Glu) => 574 H+ + 574 Phosphate + 287 ADP + 287 GDP + 5 tRNA(Tyr) + 5 tRNA(Ala) + 7 tRNA(Arg) + 7 tRNA(Asn) + 3 tRNA(Cys) + 7 tRNA(Gln) + 5 tRNA(Gly) + 5 tRNA(His) + 8 tRNA(Ile) + 15 tRNA(Leu) + 12 tRNA(Lys) + 3 tRNA(Met) + 9 tRNA(Phe) + 6 tRNA(Pro) + 12 tRNA(Ser) + 9 tRNA(Thr) + 2 tRNA(Trp) + 8 tRNA(Val) + 9 tRNA(Asp) + 6 tRNA (Glu) + PAS_chr1-3_0190_peptide  (cytoplasm)

15302. r_PAS_chr1-3_0191_peptide_translation
   2058 H2O + 1029 ATP + 1029 GTP + 11 L-Tyrosyl-tRNA(Tyr) + 35 L-Alanyl-tRNA(Ala) + 17 L-Arginyl-tRNA(Arg) + 22 L-Asparaginyl-tRNA(Asn) + 4 L-Cysteinyl-tRNA(Cys) + 17 L-Glutaminyl-tRNA(Gln) + 38 Glycyl-tRNA(Gly) + 13 L-Histidyl-tRNA(His) + 39 L-Isoleucyl-tRNA(Ile) + 37 L-Leucyl-tRNA(Leu) + 36 L-Lysine-tRNA (Lys) + 11 L-Methionyl-tRNA (Met) + 27 L-Phenylalanyl-tRNA(Phe) + 24 L-Prolyl-tRNA(Pro) + 21 L-Seryl-tRNA(Ser) + 34 L-Threonyl-tRNA(Thr) + 6 L-Tryptophanyl-tRNA(Trp) + 52 L-Valyl-tRNA(Val) + 29 L-Aspartyl-tRNA(Asp) + 41 L-Glutamyl-tRNA(Glu) => 2058 H+ + 2058 Phosphate + 1029 ADP + 1029 GDP + 11 tRNA(Tyr) + 35 tRNA(Ala) + 17 tRNA(Arg) + 22 tRNA(Asn) + 4 tRNA(Cys) + 17 tRNA(Gln) + 38 tRNA(Gly) + 13 tRNA(His) + 39 tRNA(Ile) + 37 tRNA(Leu) + 36 tRNA(Lys) + 11 tRNA(Met) + 27 tRNA(Phe) + 24 tRNA(Pro) + 21 tRNA(Ser) + 34 tRNA(Thr) + 6 tRNA(Trp) + 52 tRNA(Val) + 29 tRNA(Asp) + 41 tRNA (Glu) + PAS_chr1-3_0191_peptide  (cytoplasm)

15303. r_PAS_chr1-3_0194_peptide_translation
   1706 H2O + 853 ATP + 853 GTP + 18 L-Tyrosyl-tRNA(Tyr) + 42 L-Alanyl-tRNA(Ala) + 21 L-Arginyl-tRNA(Arg) + 19 L-Asparaginyl-tRNA(Asn) + 7 L-Cysteinyl-tRNA(Cys) + 11 L-Glutaminyl-tRNA(Gln) + 27 Glycyl-tRNA(Gly) + 6 L-Histidyl-tRNA(His) + 21 L-Isoleucyl-tRNA(Ile) + 42 L-Leucyl-tRNA(Leu) + 23 L-Lysine-tRNA (Lys) + 14 L-Methionyl-tRNA (Met) + 26 L-Phenylalanyl-tRNA(Phe) + 23 L-Prolyl-tRNA(Pro) + 41 L-Seryl-tRNA(Ser) + 25 L-Threonyl-tRNA(Thr) + 11 L-Tryptophanyl-tRNA(Trp) + 29 L-Valyl-tRNA(Val) + 11 L-Aspartyl-tRNA(Asp) + 9 L-Glutamyl-tRNA(Glu) => 1706 H+ + 1706 Phosphate + 853 ADP + 853 GDP + 18 tRNA(Tyr) + 42 tRNA(Ala) + 21 tRNA(Arg) + 19 tRNA(Asn) + 7 tRNA(Cys) + 11 tRNA(Gln) + 27 tRNA(Gly) + 6 tRNA(His) + 21 tRNA(Ile) + 42 tRNA(Leu) + 23 tRNA(Lys) + 14 tRNA(Met) + 26 tRNA(Phe) + 23 tRNA(Pro) + 41 tRNA(Ser) + 25 tRNA(Thr) + 11 tRNA(Trp) + 29 tRNA(Val) + 11 tRNA(Asp) + 9 tRNA (Glu) + PAS_chr1-3_0194_peptide  (cytoplasm)

15304. r_PAS_chr1-3_0195_peptide_translation
   1346 H2O + 673 ATP + 673 GTP + 5 L-Tyrosyl-tRNA(Tyr) + 19 L-Alanyl-tRNA(Ala) + 12 L-Arginyl-tRNA(Arg) + 29 L-Asparaginyl-tRNA(Asn) + L-Cysteinyl-tRNA(Cys) + 11 L-Glutaminyl-tRNA(Gln) + 10 Glycyl-tRNA(Gly) + 6 L-Histidyl-tRNA(His) + 30 L-Isoleucyl-tRNA(Ile) + 36 L-Leucyl-tRNA(Leu) + 23 L-Lysine-tRNA (Lys) + 7 L-Methionyl-tRNA (Met) + 13 L-Phenylalanyl-tRNA(Phe) + 16 L-Prolyl-tRNA(Pro) + 25 L-Seryl-tRNA(Ser) + 18 L-Threonyl-tRNA(Thr) + 2 L-Tryptophanyl-tRNA(Trp) + 24 L-Valyl-tRNA(Val) + 23 L-Aspartyl-tRNA(Asp) + 26 L-Glutamyl-tRNA(Glu) => 1346 H+ + 1346 Phosphate + 673 ADP + 673 GDP + 5 tRNA(Tyr) + 19 tRNA(Ala) + 12 tRNA(Arg) + 29 tRNA(Asn) + tRNA(Cys) + 11 tRNA(Gln) + 10 tRNA(Gly) + 6 tRNA(His) + 30 tRNA(Ile) + 36 tRNA(Leu) + 23 tRNA(Lys) + 7 tRNA(Met) + 13 tRNA(Phe) + 16 tRNA(Pro) + 25 tRNA(Ser) + 18 tRNA(Thr) + 2 tRNA(Trp) + 24 tRNA(Val) + 23 tRNA(Asp) + 26 tRNA (Glu) + PAS_chr1-3_0195_peptide  (cytoplasm)

15305. r_PAS_chr1-3_0206_peptide_translation
   2286 H2O + 1143 ATP + 1143 GTP + 26 L-Tyrosyl-tRNA(Tyr) + 43 L-Alanyl-tRNA(Ala) + 17 L-Arginyl-tRNA(Arg) + 13 L-Asparaginyl-tRNA(Asn) + 14 L-Cysteinyl-tRNA(Cys) + 13 L-Glutaminyl-tRNA(Gln) + 47 Glycyl-tRNA(Gly) + 7 L-Histidyl-tRNA(His) + 51 L-Isoleucyl-tRNA(Ile) + 64 L-Leucyl-tRNA(Leu) + 16 L-Lysine-tRNA (Lys) + 19 L-Methionyl-tRNA (Met) + 30 L-Phenylalanyl-tRNA(Phe) + 23 L-Prolyl-tRNA(Pro) + 68 L-Seryl-tRNA(Ser) + 41 L-Threonyl-tRNA(Thr) + 8 L-Tryptophanyl-tRNA(Trp) + 33 L-Valyl-tRNA(Val) + 17 L-Aspartyl-tRNA(Asp) + 21 L-Glutamyl-tRNA(Glu) => 2286 H+ + 2286 Phosphate + 1143 ADP + 1143 GDP + 26 tRNA(Tyr) + 43 tRNA(Ala) + 17 tRNA(Arg) + 13 tRNA(Asn) + 14 tRNA(Cys) + 13 tRNA(Gln) + 47 tRNA(Gly) + 7 tRNA(His) + 51 tRNA(Ile) + 64 tRNA(Leu) + 16 tRNA(Lys) + 19 tRNA(Met) + 30 tRNA(Phe) + 23 tRNA(Pro) + 68 tRNA(Ser) + 41 tRNA(Thr) + 8 tRNA(Trp) + 33 tRNA(Val) + 17 tRNA(Asp) + 21 tRNA (Glu) + PAS_chr1-3_0206_peptide  (cytoplasm)

15306. r_PAS_chr1-3_0210_peptide_translation
   566 H2O + 283 ATP + 283 GTP + 9 L-Tyrosyl-tRNA(Tyr) + 5 L-Alanyl-tRNA(Ala) + 9 L-Arginyl-tRNA(Arg) + 7 L-Asparaginyl-tRNA(Asn) + L-Cysteinyl-tRNA(Cys) + 5 L-Glutaminyl-tRNA(Gln) + 9 Glycyl-tRNA(Gly) + 3 L-Histidyl-tRNA(His) + 3 L-Isoleucyl-tRNA(Ile) + 7 L-Leucyl-tRNA(Leu) + 12 L-Lysine-tRNA (Lys) + 4 L-Methionyl-tRNA (Met) + 6 L-Phenylalanyl-tRNA(Phe) + 11 L-Prolyl-tRNA(Pro) + 8 L-Seryl-tRNA(Ser) + 10 L-Threonyl-tRNA(Thr) + 5 L-Tryptophanyl-tRNA(Trp) + 11 L-Valyl-tRNA(Val) + 8 L-Aspartyl-tRNA(Asp) + 8 L-Glutamyl-tRNA(Glu) => 566 H+ + 566 Phosphate + 283 ADP + 283 GDP + 9 tRNA(Tyr) + 5 tRNA(Ala) + 9 tRNA(Arg) + 7 tRNA(Asn) + tRNA(Cys) + 5 tRNA(Gln) + 9 tRNA(Gly) + 3 tRNA(His) + 3 tRNA(Ile) + 7 tRNA(Leu) + 12 tRNA(Lys) + 4 tRNA(Met) + 6 tRNA(Phe) + 11 tRNA(Pro) + 8 tRNA(Ser) + 10 tRNA(Thr) + 5 tRNA(Trp) + 11 tRNA(Val) + 8 tRNA(Asp) + 8 tRNA (Glu) + PAS_chr1-3_0210_peptide  (cytoplasm)

15307. r_PAS_chr1-3_0211_peptide_translation
   1506 H2O + 753 ATP + 753 GTP + 8 L-Tyrosyl-tRNA(Tyr) + 28 L-Alanyl-tRNA(Ala) + 16 L-Arginyl-tRNA(Arg) + 16 L-Asparaginyl-tRNA(Asn) + 5 L-Cysteinyl-tRNA(Cys) + 9 L-Glutaminyl-tRNA(Gln) + 31 Glycyl-tRNA(Gly) + 6 L-Histidyl-tRNA(His) + 27 L-Isoleucyl-tRNA(Ile) + 31 L-Leucyl-tRNA(Leu) + 26 L-Lysine-tRNA (Lys) + 18 L-Methionyl-tRNA (Met) + 14 L-Phenylalanyl-tRNA(Phe) + 13 L-Prolyl-tRNA(Pro) + 28 L-Seryl-tRNA(Ser) + 13 L-Threonyl-tRNA(Thr) + 6 L-Tryptophanyl-tRNA(Trp) + 25 L-Valyl-tRNA(Val) + 30 L-Aspartyl-tRNA(Asp) + 26 L-Glutamyl-tRNA(Glu) => 1506 H+ + 1506 Phosphate + 753 ADP + 753 GDP + 8 tRNA(Tyr) + 28 tRNA(Ala) + 16 tRNA(Arg) + 16 tRNA(Asn) + 5 tRNA(Cys) + 9 tRNA(Gln) + 31 tRNA(Gly) + 6 tRNA(His) + 27 tRNA(Ile) + 31 tRNA(Leu) + 26 tRNA(Lys) + 18 tRNA(Met) + 14 tRNA(Phe) + 13 tRNA(Pro) + 28 tRNA(Ser) + 13 tRNA(Thr) + 6 tRNA(Trp) + 25 tRNA(Val) + 30 tRNA(Asp) + 26 tRNA (Glu) + PAS_chr1-3_0211_peptide  (cytoplasm)

15308. r_PAS_chr1-3_0212_peptide_translation
   1962 H2O + 981 ATP + 981 GTP + 19 L-Tyrosyl-tRNA(Tyr) + 28 L-Alanyl-tRNA(Ala) + 21 L-Arginyl-tRNA(Arg) + 18 L-Asparaginyl-tRNA(Asn) + 6 L-Cysteinyl-tRNA(Cys) + 21 L-Glutaminyl-tRNA(Gln) + 22 Glycyl-tRNA(Gly) + 17 L-Histidyl-tRNA(His) + 31 L-Isoleucyl-tRNA(Ile) + 47 L-Leucyl-tRNA(Leu) + 28 L-Lysine-tRNA (Lys) + 14 L-Methionyl-tRNA (Met) + 23 L-Phenylalanyl-tRNA(Phe) + 27 L-Prolyl-tRNA(Pro) + 29 L-Seryl-tRNA(Ser) + 36 L-Threonyl-tRNA(Thr) + 9 L-Tryptophanyl-tRNA(Trp) + 41 L-Valyl-tRNA(Val) + 28 L-Aspartyl-tRNA(Asp) + 25 L-Glutamyl-tRNA(Glu) => 1962 H+ + 1962 Phosphate + 981 ADP + 981 GDP + 19 tRNA(Tyr) + 28 tRNA(Ala) + 21 tRNA(Arg) + 18 tRNA(Asn) + 6 tRNA(Cys) + 21 tRNA(Gln) + 22 tRNA(Gly) + 17 tRNA(His) + 31 tRNA(Ile) + 47 tRNA(Leu) + 28 tRNA(Lys) + 14 tRNA(Met) + 23 tRNA(Phe) + 27 tRNA(Pro) + 29 tRNA(Ser) + 36 tRNA(Thr) + 9 tRNA(Trp) + 41 tRNA(Val) + 28 tRNA(Asp) + 25 tRNA (Glu) + PAS_chr1-3_0212_peptide  (cytoplasm)

15309. r_PAS_chr1-3_0218_peptide_translation
   1466 H2O + 733 ATP + 733 GTP + 17 L-Tyrosyl-tRNA(Tyr) + 19 L-Alanyl-tRNA(Ala) + 17 L-Arginyl-tRNA(Arg) + 17 L-Asparaginyl-tRNA(Asn) + 4 L-Cysteinyl-tRNA(Cys) + 9 L-Glutaminyl-tRNA(Gln) + 15 Glycyl-tRNA(Gly) + 9 L-Histidyl-tRNA(His) + 39 L-Isoleucyl-tRNA(Ile) + 34 L-Leucyl-tRNA(Leu) + 26 L-Lysine-tRNA (Lys) + 10 L-Methionyl-tRNA (Met) + 19 L-Phenylalanyl-tRNA(Phe) + 18 L-Prolyl-tRNA(Pro) + 29 L-Seryl-tRNA(Ser) + 15 L-Threonyl-tRNA(Thr) + 8 L-Tryptophanyl-tRNA(Trp) + 18 L-Valyl-tRNA(Val) + 28 L-Aspartyl-tRNA(Asp) + 15 L-Glutamyl-tRNA(Glu) => 1466 H+ + 1466 Phosphate + 733 ADP + 733 GDP + 17 tRNA(Tyr) + 19 tRNA(Ala) + 17 tRNA(Arg) + 17 tRNA(Asn) + 4 tRNA(Cys) + 9 tRNA(Gln) + 15 tRNA(Gly) + 9 tRNA(His) + 39 tRNA(Ile) + 34 tRNA(Leu) + 26 tRNA(Lys) + 10 tRNA(Met) + 19 tRNA(Phe) + 18 tRNA(Pro) + 29 tRNA(Ser) + 15 tRNA(Thr) + 8 tRNA(Trp) + 18 tRNA(Val) + 28 tRNA(Asp) + 15 tRNA (Glu) + PAS_chr1-3_0218_peptide  (cytoplasm)

15310. r_PAS_chr1-3_0220_peptide_translation
   1562 H2O + 781 ATP + 781 GTP + 22 L-Tyrosyl-tRNA(Tyr) + 22 L-Alanyl-tRNA(Ala) + 14 L-Arginyl-tRNA(Arg) + 25 L-Asparaginyl-tRNA(Asn) + 8 L-Cysteinyl-tRNA(Cys) + 11 L-Glutaminyl-tRNA(Gln) + 19 Glycyl-tRNA(Gly) + 9 L-Histidyl-tRNA(His) + 26 L-Isoleucyl-tRNA(Ile) + 40 L-Leucyl-tRNA(Leu) + 32 L-Lysine-tRNA (Lys) + 10 L-Methionyl-tRNA (Met) + 11 L-Phenylalanyl-tRNA(Phe) + 20 L-Prolyl-tRNA(Pro) + 29 L-Seryl-tRNA(Ser) + 21 L-Threonyl-tRNA(Thr) + L-Tryptophanyl-tRNA(Trp) + 26 L-Valyl-tRNA(Val) + 21 L-Aspartyl-tRNA(Asp) + 23 L-Glutamyl-tRNA(Glu) => 1562 H+ + 1562 Phosphate + 781 ADP + 781 GDP + 22 tRNA(Tyr) + 22 tRNA(Ala) + 14 tRNA(Arg) + 25 tRNA(Asn) + 8 tRNA(Cys) + 11 tRNA(Gln) + 19 tRNA(Gly) + 9 tRNA(His) + 26 tRNA(Ile) + 40 tRNA(Leu) + 32 tRNA(Lys) + 10 tRNA(Met) + 11 tRNA(Phe) + 20 tRNA(Pro) + 29 tRNA(Ser) + 21 tRNA(Thr) + tRNA(Trp) + 26 tRNA(Val) + 21 tRNA(Asp) + 23 tRNA (Glu) + PAS_chr1-3_0220_peptide  (cytoplasm)

15311. r_PAS_chr1-3_0225_peptide_translation
   6930 H2O + 3465 ATP + 3465 GTP + 87 L-Tyrosyl-tRNA(Tyr) + 81 L-Alanyl-tRNA(Ala) + 85 L-Arginyl-tRNA(Arg) + 80 L-Asparaginyl-tRNA(Asn) + 29 L-Cysteinyl-tRNA(Cys) + 65 L-Glutaminyl-tRNA(Gln) + 85 Glycyl-tRNA(Gly) + 39 L-Histidyl-tRNA(His) + 150 L-Isoleucyl-tRNA(Ile) + 203 L-Leucyl-tRNA(Leu) + 77 L-Lysine-tRNA (Lys) + 32 L-Methionyl-tRNA (Met) + 126 L-Phenylalanyl-tRNA(Phe) + 70 L-Prolyl-tRNA(Pro) + 134 L-Seryl-tRNA(Ser) + 94 L-Threonyl-tRNA(Thr) + 36 L-Tryptophanyl-tRNA(Trp) + 104 L-Valyl-tRNA(Val) + 68 L-Aspartyl-tRNA(Asp) + 87 L-Glutamyl-tRNA(Glu) => 6930 H+ + 6930 Phosphate + 3465 ADP + 3465 GDP + 87 tRNA(Tyr) + 81 tRNA(Ala) + 85 tRNA(Arg) + 80 tRNA(Asn) + 29 tRNA(Cys) + 65 tRNA(Gln) + 85 tRNA(Gly) + 39 tRNA(His) + 150 tRNA(Ile) + 203 tRNA(Leu) + 77 tRNA(Lys) + 32 tRNA(Met) + 126 tRNA(Phe) + 70 tRNA(Pro) + 134 tRNA(Ser) + 94 tRNA(Thr) + 36 tRNA(Trp) + 104 tRNA(Val) + 68 tRNA(Asp) + 87 tRNA (Glu) + PAS_chr1-3_0225_peptide  (cytoplasm)

15312. r_PAS_chr1-3_0226_peptide_translation
   2158 H2O + 1079 ATP + 1079 GTP + 27 L-Tyrosyl-tRNA(Tyr) + 47 L-Alanyl-tRNA(Ala) + 7 L-Arginyl-tRNA(Arg) + 26 L-Asparaginyl-tRNA(Asn) + 16 L-Cysteinyl-tRNA(Cys) + 13 L-Glutaminyl-tRNA(Gln) + 43 Glycyl-tRNA(Gly) + L-Histidyl-tRNA(His) + 25 L-Isoleucyl-tRNA(Ile) + 34 L-Leucyl-tRNA(Leu) + 21 L-Lysine-tRNA (Lys) + 14 L-Methionyl-tRNA (Met) + 23 L-Phenylalanyl-tRNA(Phe) + 14 L-Prolyl-tRNA(Pro) + 77 L-Seryl-tRNA(Ser) + 38 L-Threonyl-tRNA(Thr) + 5 L-Tryptophanyl-tRNA(Trp) + 35 L-Valyl-tRNA(Val) + 45 L-Aspartyl-tRNA(Asp) + 28 L-Glutamyl-tRNA(Glu) => 2158 H+ + 2158 Phosphate + 1079 ADP + 1079 GDP + 27 tRNA(Tyr) + 47 tRNA(Ala) + 7 tRNA(Arg) + 26 tRNA(Asn) + 16 tRNA(Cys) + 13 tRNA(Gln) + 43 tRNA(Gly) + tRNA(His) + 25 tRNA(Ile) + 34 tRNA(Leu) + 21 tRNA(Lys) + 14 tRNA(Met) + 23 tRNA(Phe) + 14 tRNA(Pro) + 77 tRNA(Ser) + 38 tRNA(Thr) + 5 tRNA(Trp) + 35 tRNA(Val) + 45 tRNA(Asp) + 28 tRNA (Glu) + PAS_chr1-3_0226_peptide  (cytoplasm)

15313. r_PAS_chr1-3_0235_peptide_translation
   1526 H2O + 763 ATP + 763 GTP + 22 L-Tyrosyl-tRNA(Tyr) + 13 L-Alanyl-tRNA(Ala) + 21 L-Arginyl-tRNA(Arg) + 24 L-Asparaginyl-tRNA(Asn) + 5 L-Cysteinyl-tRNA(Cys) + 11 L-Glutaminyl-tRNA(Gln) + 15 Glycyl-tRNA(Gly) + 9 L-Histidyl-tRNA(His) + 25 L-Isoleucyl-tRNA(Ile) + 41 L-Leucyl-tRNA(Leu) + 19 L-Lysine-tRNA (Lys) + 6 L-Methionyl-tRNA (Met) + 20 L-Phenylalanyl-tRNA(Phe) + 15 L-Prolyl-tRNA(Pro) + 33 L-Seryl-tRNA(Ser) + 28 L-Threonyl-tRNA(Thr) + L-Tryptophanyl-tRNA(Trp) + 28 L-Valyl-tRNA(Val) + 22 L-Aspartyl-tRNA(Asp) + 23 L-Glutamyl-tRNA(Glu) => 1526 H+ + 1526 Phosphate + 763 ADP + 763 GDP + 22 tRNA(Tyr) + 13 tRNA(Ala) + 21 tRNA(Arg) + 24 tRNA(Asn) + 5 tRNA(Cys) + 11 tRNA(Gln) + 15 tRNA(Gly) + 9 tRNA(His) + 25 tRNA(Ile) + 41 tRNA(Leu) + 19 tRNA(Lys) + 6 tRNA(Met) + 20 tRNA(Phe) + 15 tRNA(Pro) + 33 tRNA(Ser) + 28 tRNA(Thr) + tRNA(Trp) + 28 tRNA(Val) + 22 tRNA(Asp) + 23 tRNA (Glu) + PAS_chr1-3_0235_peptide  (cytoplasm)

15314. r_PAS_chr1-3_0238_peptide_translation
   1970 H2O + 985 ATP + 985 GTP + 30 L-Tyrosyl-tRNA(Tyr) + 14 L-Alanyl-tRNA(Ala) + 19 L-Arginyl-tRNA(Arg) + 36 L-Asparaginyl-tRNA(Asn) + 5 L-Cysteinyl-tRNA(Cys) + 19 L-Glutaminyl-tRNA(Gln) + 19 Glycyl-tRNA(Gly) + 12 L-Histidyl-tRNA(His) + 24 L-Isoleucyl-tRNA(Ile) + 62 L-Leucyl-tRNA(Leu) + 40 L-Lysine-tRNA (Lys) + 9 L-Methionyl-tRNA (Met) + 22 L-Phenylalanyl-tRNA(Phe) + 23 L-Prolyl-tRNA(Pro) + 41 L-Seryl-tRNA(Ser) + 37 L-Threonyl-tRNA(Thr) + 7 L-Tryptophanyl-tRNA(Trp) + 25 L-Valyl-tRNA(Val) + 30 L-Aspartyl-tRNA(Asp) + 18 L-Glutamyl-tRNA(Glu) => 1970 H+ + 1970 Phosphate + 985 ADP + 985 GDP + 30 tRNA(Tyr) + 14 tRNA(Ala) + 19 tRNA(Arg) + 36 tRNA(Asn) + 5 tRNA(Cys) + 19 tRNA(Gln) + 19 tRNA(Gly) + 12 tRNA(His) + 24 tRNA(Ile) + 62 tRNA(Leu) + 40 tRNA(Lys) + 9 tRNA(Met) + 22 tRNA(Phe) + 23 tRNA(Pro) + 41 tRNA(Ser) + 37 tRNA(Thr) + 7 tRNA(Trp) + 25 tRNA(Val) + 30 tRNA(Asp) + 18 tRNA (Glu) + PAS_chr1-3_0238_peptide  (cytoplasm)

15315. r_PAS_chr1-3_0239_peptide_translation
   2194 H2O + 1097 ATP + 1097 GTP + 27 L-Tyrosyl-tRNA(Tyr) + 22 L-Alanyl-tRNA(Ala) + 30 L-Arginyl-tRNA(Arg) + 22 L-Asparaginyl-tRNA(Asn) + 11 L-Cysteinyl-tRNA(Cys) + 14 L-Glutaminyl-tRNA(Gln) + 39 Glycyl-tRNA(Gly) + 20 L-Histidyl-tRNA(His) + 39 L-Isoleucyl-tRNA(Ile) + 44 L-Leucyl-tRNA(Leu) + 44 L-Lysine-tRNA (Lys) + 15 L-Methionyl-tRNA (Met) + 17 L-Phenylalanyl-tRNA(Phe) + 24 L-Prolyl-tRNA(Pro) + 32 L-Seryl-tRNA(Ser) + 32 L-Threonyl-tRNA(Thr) + 6 L-Tryptophanyl-tRNA(Trp) + 35 L-Valyl-tRNA(Val) + 29 L-Aspartyl-tRNA(Asp) + 46 L-Glutamyl-tRNA(Glu) => 2194 H+ + 2194 Phosphate + 1097 ADP + 1097 GDP + 27 tRNA(Tyr) + 22 tRNA(Ala) + 30 tRNA(Arg) + 22 tRNA(Asn) + 11 tRNA(Cys) + 14 tRNA(Gln) + 39 tRNA(Gly) + 20 tRNA(His) + 39 tRNA(Ile) + 44 tRNA(Leu) + 44 tRNA(Lys) + 15 tRNA(Met) + 17 tRNA(Phe) + 24 tRNA(Pro) + 32 tRNA(Ser) + 32 tRNA(Thr) + 6 tRNA(Trp) + 35 tRNA(Val) + 29 tRNA(Asp) + 46 tRNA (Glu) + PAS_chr1-3_0239_peptide  (cytoplasm)

15316. r_PAS_chr1-3_0240_peptide_translation
   1062 H2O + 531 ATP + 531 GTP + 19 L-Tyrosyl-tRNA(Tyr) + 7 L-Alanyl-tRNA(Ala) + 11 L-Arginyl-tRNA(Arg) + 17 L-Asparaginyl-tRNA(Asn) + 5 L-Cysteinyl-tRNA(Cys) + 14 L-Glutaminyl-tRNA(Gln) + 9 Glycyl-tRNA(Gly) + 7 L-Histidyl-tRNA(His) + 19 L-Isoleucyl-tRNA(Ile) + 34 L-Leucyl-tRNA(Leu) + 19 L-Lysine-tRNA (Lys) + 7 L-Methionyl-tRNA (Met) + 8 L-Phenylalanyl-tRNA(Phe) + 10 L-Prolyl-tRNA(Pro) + 20 L-Seryl-tRNA(Ser) + 11 L-Threonyl-tRNA(Thr) + 3 L-Tryptophanyl-tRNA(Trp) + 9 L-Valyl-tRNA(Val) + 21 L-Aspartyl-tRNA(Asp) + 15 L-Glutamyl-tRNA(Glu) => 1062 H+ + 1062 Phosphate + 531 ADP + 531 GDP + 19 tRNA(Tyr) + 7 tRNA(Ala) + 11 tRNA(Arg) + 17 tRNA(Asn) + 5 tRNA(Cys) + 14 tRNA(Gln) + 9 tRNA(Gly) + 7 tRNA(His) + 19 tRNA(Ile) + 34 tRNA(Leu) + 19 tRNA(Lys) + 7 tRNA(Met) + 8 tRNA(Phe) + 10 tRNA(Pro) + 20 tRNA(Ser) + 11 tRNA(Thr) + 3 tRNA(Trp) + 9 tRNA(Val) + 21 tRNA(Asp) + 15 tRNA (Glu) + PAS_chr1-3_0240_peptide  (cytoplasm)

15317. r_PAS_chr1-3_0244_peptide_translation
   1950 H2O + 975 ATP + 975 GTP + 18 L-Tyrosyl-tRNA(Tyr) + 31 L-Alanyl-tRNA(Ala) + 30 L-Arginyl-tRNA(Arg) + 16 L-Asparaginyl-tRNA(Asn) + 5 L-Cysteinyl-tRNA(Cys) + 13 L-Glutaminyl-tRNA(Gln) + 38 Glycyl-tRNA(Gly) + 4 L-Histidyl-tRNA(His) + 31 L-Isoleucyl-tRNA(Ile) + 43 L-Leucyl-tRNA(Leu) + 40 L-Lysine-tRNA (Lys) + 14 L-Methionyl-tRNA (Met) + 20 L-Phenylalanyl-tRNA(Phe) + 12 L-Prolyl-tRNA(Pro) + 33 L-Seryl-tRNA(Ser) + 21 L-Threonyl-tRNA(Thr) + 3 L-Tryptophanyl-tRNA(Trp) + 43 L-Valyl-tRNA(Val) + 38 L-Aspartyl-tRNA(Asp) + 34 L-Glutamyl-tRNA(Glu) => 1950 H+ + 1950 Phosphate + 975 ADP + 975 GDP + 18 tRNA(Tyr) + 31 tRNA(Ala) + 30 tRNA(Arg) + 16 tRNA(Asn) + 5 tRNA(Cys) + 13 tRNA(Gln) + 38 tRNA(Gly) + 4 tRNA(His) + 31 tRNA(Ile) + 43 tRNA(Leu) + 40 tRNA(Lys) + 14 tRNA(Met) + 20 tRNA(Phe) + 12 tRNA(Pro) + 33 tRNA(Ser) + 21 tRNA(Thr) + 3 tRNA(Trp) + 43 tRNA(Val) + 38 tRNA(Asp) + 34 tRNA (Glu) + PAS_chr1-3_0244_peptide  (cytoplasm)

15318. r_PAS_chr1-3_0248_peptide_translation
   1006 H2O + 503 ATP + 503 GTP + 6 L-Tyrosyl-tRNA(Tyr) + 15 L-Alanyl-tRNA(Ala) + 7 L-Arginyl-tRNA(Arg) + 5 L-Asparaginyl-tRNA(Asn) + 2 L-Cysteinyl-tRNA(Cys) + 11 L-Glutaminyl-tRNA(Gln) + 19 Glycyl-tRNA(Gly) + 2 L-Histidyl-tRNA(His) + 24 L-Isoleucyl-tRNA(Ile) + 30 L-Leucyl-tRNA(Leu) + 18 L-Lysine-tRNA (Lys) + 2 L-Methionyl-tRNA (Met) + 14 L-Phenylalanyl-tRNA(Phe) + 10 L-Prolyl-tRNA(Pro) + 28 L-Seryl-tRNA(Ser) + 14 L-Threonyl-tRNA(Thr) + 2 L-Tryptophanyl-tRNA(Trp) + 20 L-Valyl-tRNA(Val) + 8 L-Aspartyl-tRNA(Asp) + 14 L-Glutamyl-tRNA(Glu) => 1006 H+ + 1006 Phosphate + 503 ADP + 503 GDP + 6 tRNA(Tyr) + 15 tRNA(Ala) + 7 tRNA(Arg) + 5 tRNA(Asn) + 2 tRNA(Cys) + 11 tRNA(Gln) + 19 tRNA(Gly) + 2 tRNA(His) + 24 tRNA(Ile) + 30 tRNA(Leu) + 18 tRNA(Lys) + 2 tRNA(Met) + 14 tRNA(Phe) + 10 tRNA(Pro) + 28 tRNA(Ser) + 14 tRNA(Thr) + 2 tRNA(Trp) + 20 tRNA(Val) + 8 tRNA(Asp) + 14 tRNA (Glu) + PAS_chr1-3_0248_peptide  (cytoplasm)

15319. r_PAS_chr1-3_0250_peptide_translation
   1426 H2O + 713 ATP + 713 GTP + 17 L-Tyrosyl-tRNA(Tyr) + 30 L-Alanyl-tRNA(Ala) + 28 L-Arginyl-tRNA(Arg) + 10 L-Asparaginyl-tRNA(Asn) + L-Cysteinyl-tRNA(Cys) + 15 L-Glutaminyl-tRNA(Gln) + 30 Glycyl-tRNA(Gly) + 7 L-Histidyl-tRNA(His) + 22 L-Isoleucyl-tRNA(Ile) + 35 L-Leucyl-tRNA(Leu) + 17 L-Lysine-tRNA (Lys) + 7 L-Methionyl-tRNA (Met) + 26 L-Phenylalanyl-tRNA(Phe) + 15 L-Prolyl-tRNA(Pro) + 22 L-Seryl-tRNA(Ser) + 17 L-Threonyl-tRNA(Thr) + L-Tryptophanyl-tRNA(Trp) + 29 L-Valyl-tRNA(Val) + 11 L-Aspartyl-tRNA(Asp) + 16 L-Glutamyl-tRNA(Glu) => 1426 H+ + 1426 Phosphate + 713 ADP + 713 GDP + 17 tRNA(Tyr) + 30 tRNA(Ala) + 28 tRNA(Arg) + 10 tRNA(Asn) + tRNA(Cys) + 15 tRNA(Gln) + 30 tRNA(Gly) + 7 tRNA(His) + 22 tRNA(Ile) + 35 tRNA(Leu) + 17 tRNA(Lys) + 7 tRNA(Met) + 26 tRNA(Phe) + 15 tRNA(Pro) + 22 tRNA(Ser) + 17 tRNA(Thr) + tRNA(Trp) + 29 tRNA(Val) + 11 tRNA(Asp) + 16 tRNA (Glu) + PAS_chr1-3_0250_peptide  (cytoplasm)

15320. r_PAS_chr1-3_0251_peptide_translation
   1622 H2O + 811 ATP + 811 GTP + 20 L-Tyrosyl-tRNA(Tyr) + 24 L-Alanyl-tRNA(Ala) + 22 L-Arginyl-tRNA(Arg) + 15 L-Asparaginyl-tRNA(Asn) + 2 L-Cysteinyl-tRNA(Cys) + 14 L-Glutaminyl-tRNA(Gln) + 28 Glycyl-tRNA(Gly) + 14 L-Histidyl-tRNA(His) + 23 L-Isoleucyl-tRNA(Ile) + 42 L-Leucyl-tRNA(Leu) + 18 L-Lysine-tRNA (Lys) + 9 L-Methionyl-tRNA (Met) + 19 L-Phenylalanyl-tRNA(Phe) + 28 L-Prolyl-tRNA(Pro) + 29 L-Seryl-tRNA(Ser) + 18 L-Threonyl-tRNA(Thr) + 11 L-Tryptophanyl-tRNA(Trp) + 19 L-Valyl-tRNA(Val) + 27 L-Aspartyl-tRNA(Asp) + 23 L-Glutamyl-tRNA(Glu) => 1622 H+ + 1622 Phosphate + 811 ADP + 811 GDP + 20 tRNA(Tyr) + 24 tRNA(Ala) + 22 tRNA(Arg) + 15 tRNA(Asn) + 2 tRNA(Cys) + 14 tRNA(Gln) + 28 tRNA(Gly) + 14 tRNA(His) + 23 tRNA(Ile) + 42 tRNA(Leu) + 18 tRNA(Lys) + 9 tRNA(Met) + 19 tRNA(Phe) + 28 tRNA(Pro) + 29 tRNA(Ser) + 18 tRNA(Thr) + 11 tRNA(Trp) + 19 tRNA(Val) + 27 tRNA(Asp) + 23 tRNA (Glu) + PAS_chr1-3_0251_peptide  (cytoplasm)

15321. r_PAS_chr1-3_0269_peptide_translation
   1898 H2O + 949 ATP + 949 GTP + 21 L-Tyrosyl-tRNA(Tyr) + 31 L-Alanyl-tRNA(Ala) + 25 L-Arginyl-tRNA(Arg) + 29 L-Asparaginyl-tRNA(Asn) + 4 L-Cysteinyl-tRNA(Cys) + 19 L-Glutaminyl-tRNA(Gln) + 31 Glycyl-tRNA(Gly) + 11 L-Histidyl-tRNA(His) + 31 L-Isoleucyl-tRNA(Ile) + 47 L-Leucyl-tRNA(Leu) + 36 L-Lysine-tRNA (Lys) + 17 L-Methionyl-tRNA (Met) + 10 L-Phenylalanyl-tRNA(Phe) + 19 L-Prolyl-tRNA(Pro) + 24 L-Seryl-tRNA(Ser) + 26 L-Threonyl-tRNA(Thr) + 2 L-Tryptophanyl-tRNA(Trp) + 39 L-Valyl-tRNA(Val) + 26 L-Aspartyl-tRNA(Asp) + 26 L-Glutamyl-tRNA(Glu) => 1898 H+ + 1898 Phosphate + 949 ADP + 949 GDP + 21 tRNA(Tyr) + 31 tRNA(Ala) + 25 tRNA(Arg) + 29 tRNA(Asn) + 4 tRNA(Cys) + 19 tRNA(Gln) + 31 tRNA(Gly) + 11 tRNA(His) + 31 tRNA(Ile) + 47 tRNA(Leu) + 36 tRNA(Lys) + 17 tRNA(Met) + 10 tRNA(Phe) + 19 tRNA(Pro) + 24 tRNA(Ser) + 26 tRNA(Thr) + 2 tRNA(Trp) + 39 tRNA(Val) + 26 tRNA(Asp) + 26 tRNA (Glu) + PAS_chr1-3_0269_peptide  (cytoplasm)

15322. r_PAS_chr1-3_0271_peptide_translation
   1758 H2O + 879 ATP + 879 GTP + 16 L-Tyrosyl-tRNA(Tyr) + 21 L-Alanyl-tRNA(Ala) + 27 L-Arginyl-tRNA(Arg) + 22 L-Asparaginyl-tRNA(Asn) + 8 L-Cysteinyl-tRNA(Cys) + 21 L-Glutaminyl-tRNA(Gln) + 26 Glycyl-tRNA(Gly) + 13 L-Histidyl-tRNA(His) + 30 L-Isoleucyl-tRNA(Ile) + 45 L-Leucyl-tRNA(Leu) + 32 L-Lysine-tRNA (Lys) + 14 L-Methionyl-tRNA (Met) + 18 L-Phenylalanyl-tRNA(Phe) + 25 L-Prolyl-tRNA(Pro) + 26 L-Seryl-tRNA(Ser) + 15 L-Threonyl-tRNA(Thr) + 4 L-Tryptophanyl-tRNA(Trp) + 24 L-Valyl-tRNA(Val) + 25 L-Aspartyl-tRNA(Asp) + 27 L-Glutamyl-tRNA(Glu) => 1758 H+ + 1758 Phosphate + 879 ADP + 879 GDP + 16 tRNA(Tyr) + 21 tRNA(Ala) + 27 tRNA(Arg) + 22 tRNA(Asn) + 8 tRNA(Cys) + 21 tRNA(Gln) + 26 tRNA(Gly) + 13 tRNA(His) + 30 tRNA(Ile) + 45 tRNA(Leu) + 32 tRNA(Lys) + 14 tRNA(Met) + 18 tRNA(Phe) + 25 tRNA(Pro) + 26 tRNA(Ser) + 15 tRNA(Thr) + 4 tRNA(Trp) + 24 tRNA(Val) + 25 tRNA(Asp) + 27 tRNA (Glu) + PAS_chr1-3_0271_peptide  (cytoplasm)

15323. r_PAS_chr1-3_0273_peptide_translation
   1554 H2O + 777 ATP + 777 GTP + 8 L-Tyrosyl-tRNA(Tyr) + 29 L-Alanyl-tRNA(Ala) + 22 L-Arginyl-tRNA(Arg) + 15 L-Asparaginyl-tRNA(Asn) + 10 L-Cysteinyl-tRNA(Cys) + 11 L-Glutaminyl-tRNA(Gln) + 36 Glycyl-tRNA(Gly) + 10 L-Histidyl-tRNA(His) + 27 L-Isoleucyl-tRNA(Ile) + 32 L-Leucyl-tRNA(Leu) + 23 L-Lysine-tRNA (Lys) + 8 L-Methionyl-tRNA (Met) + 16 L-Phenylalanyl-tRNA(Phe) + 11 L-Prolyl-tRNA(Pro) + 32 L-Seryl-tRNA(Ser) + 20 L-Threonyl-tRNA(Thr) + 3 L-Tryptophanyl-tRNA(Trp) + 30 L-Valyl-tRNA(Val) + 23 L-Aspartyl-tRNA(Asp) + 22 L-Glutamyl-tRNA(Glu) => 1554 H+ + 1554 Phosphate + 777 ADP + 777 GDP + 8 tRNA(Tyr) + 29 tRNA(Ala) + 22 tRNA(Arg) + 15 tRNA(Asn) + 10 tRNA(Cys) + 11 tRNA(Gln) + 36 tRNA(Gly) + 10 tRNA(His) + 27 tRNA(Ile) + 32 tRNA(Leu) + 23 tRNA(Lys) + 8 tRNA(Met) + 16 tRNA(Phe) + 11 tRNA(Pro) + 32 tRNA(Ser) + 20 tRNA(Thr) + 3 tRNA(Trp) + 30 tRNA(Val) + 23 tRNA(Asp) + 22 tRNA (Glu) + PAS_chr1-3_0273_peptide  (cytoplasm)

15324. r_PAS_chr1-4_0003_peptide_translation
   1534 H2O + 767 ATP + 767 GTP + 11 L-Tyrosyl-tRNA(Tyr) + 27 L-Alanyl-tRNA(Ala) + 13 L-Arginyl-tRNA(Arg) + 22 L-Asparaginyl-tRNA(Asn) + 5 L-Cysteinyl-tRNA(Cys) + 15 L-Glutaminyl-tRNA(Gln) + 21 Glycyl-tRNA(Gly) + 5 L-Histidyl-tRNA(His) + 20 L-Isoleucyl-tRNA(Ile) + 38 L-Leucyl-tRNA(Leu) + 21 L-Lysine-tRNA (Lys) + 11 L-Methionyl-tRNA (Met) + 13 L-Phenylalanyl-tRNA(Phe) + 17 L-Prolyl-tRNA(Pro) + 41 L-Seryl-tRNA(Ser) + 26 L-Threonyl-tRNA(Thr) + 5 L-Tryptophanyl-tRNA(Trp) + 29 L-Valyl-tRNA(Val) + 22 L-Aspartyl-tRNA(Asp) + 21 L-Glutamyl-tRNA(Glu) => 1534 H+ + 1534 Phosphate + 767 ADP + 767 GDP + 11 tRNA(Tyr) + 27 tRNA(Ala) + 13 tRNA(Arg) + 22 tRNA(Asn) + 5 tRNA(Cys) + 15 tRNA(Gln) + 21 tRNA(Gly) + 5 tRNA(His) + 20 tRNA(Ile) + 38 tRNA(Leu) + 21 tRNA(Lys) + 11 tRNA(Met) + 13 tRNA(Phe) + 17 tRNA(Pro) + 41 tRNA(Ser) + 26 tRNA(Thr) + 5 tRNA(Trp) + 29 tRNA(Val) + 22 tRNA(Asp) + 21 tRNA (Glu) + PAS_chr1-4_0003_peptide  (cytoplasm)

15325. r_PAS_chr1-4_0009_peptide_translation
   1670 H2O + 835 ATP + 835 GTP + 9 L-Tyrosyl-tRNA(Tyr) + 30 L-Alanyl-tRNA(Ala) + 21 L-Arginyl-tRNA(Arg) + 20 L-Asparaginyl-tRNA(Asn) + 7 L-Cysteinyl-tRNA(Cys) + 16 L-Glutaminyl-tRNA(Gln) + 26 Glycyl-tRNA(Gly) + 5 L-Histidyl-tRNA(His) + 31 L-Isoleucyl-tRNA(Ile) + 45 L-Leucyl-tRNA(Leu) + 24 L-Lysine-tRNA (Lys) + 5 L-Methionyl-tRNA (Met) + 21 L-Phenylalanyl-tRNA(Phe) + 17 L-Prolyl-tRNA(Pro) + 26 L-Seryl-tRNA(Ser) + 31 L-Threonyl-tRNA(Thr) + 4 L-Tryptophanyl-tRNA(Trp) + 35 L-Valyl-tRNA(Val) + 17 L-Aspartyl-tRNA(Asp) + 27 L-Glutamyl-tRNA(Glu) => 1670 H+ + 1670 Phosphate + 835 ADP + 835 GDP + 9 tRNA(Tyr) + 30 tRNA(Ala) + 21 tRNA(Arg) + 20 tRNA(Asn) + 7 tRNA(Cys) + 16 tRNA(Gln) + 26 tRNA(Gly) + 5 tRNA(His) + 31 tRNA(Ile) + 45 tRNA(Leu) + 24 tRNA(Lys) + 5 tRNA(Met) + 21 tRNA(Phe) + 17 tRNA(Pro) + 26 tRNA(Ser) + 31 tRNA(Thr) + 4 tRNA(Trp) + 35 tRNA(Val) + 17 tRNA(Asp) + 27 tRNA (Glu) + PAS_chr1-4_0009_peptide  (cytoplasm)

15326. r_PAS_chr1-4_0015_peptide_translation
   4158 H2O + 2079 ATP + 2079 GTP + 17 L-Tyrosyl-tRNA(Tyr) + 60 L-Alanyl-tRNA(Ala) + 54 L-Arginyl-tRNA(Arg) + 46 L-Asparaginyl-tRNA(Asn) + 13 L-Cysteinyl-tRNA(Cys) + 44 L-Glutaminyl-tRNA(Gln) + 64 Glycyl-tRNA(Gly) + 19 L-Histidyl-tRNA(His) + 72 L-Isoleucyl-tRNA(Ile) + 104 L-Leucyl-tRNA(Leu) + 67 L-Lysine-tRNA (Lys) + 25 L-Methionyl-tRNA (Met) + 42 L-Phenylalanyl-tRNA(Phe) + 39 L-Prolyl-tRNA(Pro) + 91 L-Seryl-tRNA(Ser) + 51 L-Threonyl-tRNA(Thr) + 9 L-Tryptophanyl-tRNA(Trp) + 83 L-Valyl-tRNA(Val) + 57 L-Aspartyl-tRNA(Asp) + 82 L-Glutamyl-tRNA(Glu) => 4158 H+ + 4158 Phosphate + 2079 ADP + 2079 GDP + 17 tRNA(Tyr) + 60 tRNA(Ala) + 54 tRNA(Arg) + 46 tRNA(Asn) + 13 tRNA(Cys) + 44 tRNA(Gln) + 64 tRNA(Gly) + 19 tRNA(His) + 72 tRNA(Ile) + 104 tRNA(Leu) + 67 tRNA(Lys) + 25 tRNA(Met) + 42 tRNA(Phe) + 39 tRNA(Pro) + 91 tRNA(Ser) + 51 tRNA(Thr) + 9 tRNA(Trp) + 83 tRNA(Val) + 57 tRNA(Asp) + 82 tRNA (Glu) + PAS_chr1-4_0015_peptide  (cytoplasm)

15327. r_PAS_chr1-4_0017_peptide_translation
   2390 H2O + 1195 ATP + 1195 GTP + 30 L-Tyrosyl-tRNA(Tyr) + 24 L-Alanyl-tRNA(Ala) + 28 L-Arginyl-tRNA(Arg) + 31 L-Asparaginyl-tRNA(Asn) + 6 L-Cysteinyl-tRNA(Cys) + 21 L-Glutaminyl-tRNA(Gln) + 33 Glycyl-tRNA(Gly) + 16 L-Histidyl-tRNA(His) + 37 L-Isoleucyl-tRNA(Ile) + 50 L-Leucyl-tRNA(Leu) + 27 L-Lysine-tRNA (Lys) + 15 L-Methionyl-tRNA (Met) + 33 L-Phenylalanyl-tRNA(Phe) + 33 L-Prolyl-tRNA(Pro) + 47 L-Seryl-tRNA(Ser) + 30 L-Threonyl-tRNA(Thr) + 12 L-Tryptophanyl-tRNA(Trp) + 41 L-Valyl-tRNA(Val) + 47 L-Aspartyl-tRNA(Asp) + 36 L-Glutamyl-tRNA(Glu) => 2390 H+ + 2390 Phosphate + 1195 ADP + 1195 GDP + 30 tRNA(Tyr) + 24 tRNA(Ala) + 28 tRNA(Arg) + 31 tRNA(Asn) + 6 tRNA(Cys) + 21 tRNA(Gln) + 33 tRNA(Gly) + 16 tRNA(His) + 37 tRNA(Ile) + 50 tRNA(Leu) + 27 tRNA(Lys) + 15 tRNA(Met) + 33 tRNA(Phe) + 33 tRNA(Pro) + 47 tRNA(Ser) + 30 tRNA(Thr) + 12 tRNA(Trp) + 41 tRNA(Val) + 47 tRNA(Asp) + 36 tRNA (Glu) + PAS_chr1-4_0017_peptide  (cytoplasm)

15328. r_PAS_chr1-4_0019_peptide_translation
   2194 H2O + 1097 ATP + 1097 GTP + 25 L-Tyrosyl-tRNA(Tyr) + 25 L-Alanyl-tRNA(Ala) + 38 L-Arginyl-tRNA(Arg) + 28 L-Asparaginyl-tRNA(Asn) + 3 L-Cysteinyl-tRNA(Cys) + 24 L-Glutaminyl-tRNA(Gln) + 32 Glycyl-tRNA(Gly) + 12 L-Histidyl-tRNA(His) + 36 L-Isoleucyl-tRNA(Ile) + 45 L-Leucyl-tRNA(Leu) + 39 L-Lysine-tRNA (Lys) + 10 L-Methionyl-tRNA (Met) + 31 L-Phenylalanyl-tRNA(Phe) + 28 L-Prolyl-tRNA(Pro) + 60 L-Seryl-tRNA(Ser) + 23 L-Threonyl-tRNA(Thr) + 6 L-Tryptophanyl-tRNA(Trp) + 35 L-Valyl-tRNA(Val) + 21 L-Aspartyl-tRNA(Asp) + 27 L-Glutamyl-tRNA(Glu) => 2194 H+ + 2194 Phosphate + 1097 ADP + 1097 GDP + 25 tRNA(Tyr) + 25 tRNA(Ala) + 38 tRNA(Arg) + 28 tRNA(Asn) + 3 tRNA(Cys) + 24 tRNA(Gln) + 32 tRNA(Gly) + 12 tRNA(His) + 36 tRNA(Ile) + 45 tRNA(Leu) + 39 tRNA(Lys) + 10 tRNA(Met) + 31 tRNA(Phe) + 28 tRNA(Pro) + 60 tRNA(Ser) + 23 tRNA(Thr) + 6 tRNA(Trp) + 35 tRNA(Val) + 21 tRNA(Asp) + 27 tRNA (Glu) + PAS_chr1-4_0019_peptide  (cytoplasm)

15329. r_PAS_chr1-4_0039_peptide_translation
   450 H2O + 225 ATP + 225 GTP + 4 L-Tyrosyl-tRNA(Tyr) + 9 L-Alanyl-tRNA(Ala) + 10 L-Arginyl-tRNA(Arg) + 6 L-Asparaginyl-tRNA(Asn) + L-Cysteinyl-tRNA(Cys) + 2 Glycyl-tRNA(Gly) + 3 L-Histidyl-tRNA(His) + 10 L-Isoleucyl-tRNA(Ile) + 5 L-Leucyl-tRNA(Leu) + 10 L-Lysine-tRNA (Lys) + 2 L-Methionyl-tRNA (Met) + 5 L-Phenylalanyl-tRNA(Phe) + 10 L-Prolyl-tRNA(Pro) + 9 L-Seryl-tRNA(Ser) + 3 L-Threonyl-tRNA(Thr) + L-Tryptophanyl-tRNA(Trp) + 7 L-Valyl-tRNA(Val) + 6 L-Aspartyl-tRNA(Asp) + 9 L-Glutamyl-tRNA(Glu) => 450 H+ + 450 Phosphate + 225 ADP + 225 GDP + 4 tRNA(Tyr) + 9 tRNA(Ala) + 10 tRNA(Arg) + 6 tRNA(Asn) + tRNA(Cys) + 2 tRNA(Gly) + 3 tRNA(His) + 10 tRNA(Ile) + 5 tRNA(Leu) + 10 tRNA(Lys) + 2 tRNA(Met) + 5 tRNA(Phe) + 10 tRNA(Pro) + 9 tRNA(Ser) + 3 tRNA(Thr) + tRNA(Trp) + 7 tRNA(Val) + 6 tRNA(Asp) + 9 tRNA (Glu) + PAS_chr1-4_0039_peptide  (cytoplasm)

15330. r_PAS_chr1-4_0042_peptide_translation
   1198 H2O + 599 ATP + 599 GTP + 8 L-Tyrosyl-tRNA(Tyr) + 11 L-Alanyl-tRNA(Ala) + 9 L-Arginyl-tRNA(Arg) + 19 L-Asparaginyl-tRNA(Asn) + 2 L-Cysteinyl-tRNA(Cys) + 15 L-Glutaminyl-tRNA(Gln) + 18 Glycyl-tRNA(Gly) + 7 L-Histidyl-tRNA(His) + 23 L-Isoleucyl-tRNA(Ile) + 21 L-Leucyl-tRNA(Leu) + 19 L-Lysine-tRNA (Lys) + 3 L-Methionyl-tRNA (Met) + 14 L-Phenylalanyl-tRNA(Phe) + 16 L-Prolyl-tRNA(Pro) + 18 L-Seryl-tRNA(Ser) + 18 L-Threonyl-tRNA(Thr) + 9 L-Tryptophanyl-tRNA(Trp) + 28 L-Valyl-tRNA(Val) + 20 L-Aspartyl-tRNA(Asp) + 21 L-Glutamyl-tRNA(Glu) => 1198 H+ + 1198 Phosphate + 599 ADP + 599 GDP + 8 tRNA(Tyr) + 11 tRNA(Ala) + 9 tRNA(Arg) + 19 tRNA(Asn) + 2 tRNA(Cys) + 15 tRNA(Gln) + 18 tRNA(Gly) + 7 tRNA(His) + 23 tRNA(Ile) + 21 tRNA(Leu) + 19 tRNA(Lys) + 3 tRNA(Met) + 14 tRNA(Phe) + 16 tRNA(Pro) + 18 tRNA(Ser) + 18 tRNA(Thr) + 9 tRNA(Trp) + 28 tRNA(Val) + 20 tRNA(Asp) + 21 tRNA (Glu) + PAS_chr1-4_0042_peptide  (cytoplasm)

15331. r_PAS_chr1-4_0047_peptide_translation
   3770 H2O + 1885 ATP + 1885 GTP + 22 L-Tyrosyl-tRNA(Tyr) + 69 L-Alanyl-tRNA(Ala) + 59 L-Arginyl-tRNA(Arg) + 43 L-Asparaginyl-tRNA(Asn) + 16 L-Cysteinyl-tRNA(Cys) + 36 L-Glutaminyl-tRNA(Gln) + 72 Glycyl-tRNA(Gly) + 18 L-Histidyl-tRNA(His) + 76 L-Isoleucyl-tRNA(Ile) + 74 L-Leucyl-tRNA(Leu) + 44 L-Lysine-tRNA (Lys) + 20 L-Methionyl-tRNA (Met) + 40 L-Phenylalanyl-tRNA(Phe) + 35 L-Prolyl-tRNA(Pro) + 91 L-Seryl-tRNA(Ser) + 48 L-Threonyl-tRNA(Thr) + 10 L-Tryptophanyl-tRNA(Trp) + 61 L-Valyl-tRNA(Val) + 53 L-Aspartyl-tRNA(Asp) + 55 L-Glutamyl-tRNA(Glu) => 3770 H+ + 3770 Phosphate + 1885 ADP + 1885 GDP + 22 tRNA(Tyr) + 69 tRNA(Ala) + 59 tRNA(Arg) + 43 tRNA(Asn) + 16 tRNA(Cys) + 36 tRNA(Gln) + 72 tRNA(Gly) + 18 tRNA(His) + 76 tRNA(Ile) + 74 tRNA(Leu) + 44 tRNA(Lys) + 20 tRNA(Met) + 40 tRNA(Phe) + 35 tRNA(Pro) + 91 tRNA(Ser) + 48 tRNA(Thr) + 10 tRNA(Trp) + 61 tRNA(Val) + 53 tRNA(Asp) + 55 tRNA (Glu) + PAS_chr1-4_0047_peptide  (cytoplasm)

15332. r_PAS_chr1-4_0049_peptide_translation
   1454 H2O + 727 ATP + 727 GTP + 8 L-Tyrosyl-tRNA(Tyr) + 30 L-Alanyl-tRNA(Ala) + 9 L-Arginyl-tRNA(Arg) + 22 L-Asparaginyl-tRNA(Asn) + 9 L-Glutaminyl-tRNA(Gln) + 27 Glycyl-tRNA(Gly) + 4 L-Histidyl-tRNA(His) + 27 L-Isoleucyl-tRNA(Ile) + 36 L-Leucyl-tRNA(Leu) + 24 L-Lysine-tRNA (Lys) + 2 L-Methionyl-tRNA (Met) + 21 L-Phenylalanyl-tRNA(Phe) + 18 L-Prolyl-tRNA(Pro) + 40 L-Seryl-tRNA(Ser) + 15 L-Threonyl-tRNA(Thr) + 2 L-Tryptophanyl-tRNA(Trp) + 28 L-Valyl-tRNA(Val) + 22 L-Aspartyl-tRNA(Asp) + 19 L-Glutamyl-tRNA(Glu) => 1454 H+ + 1454 Phosphate + 727 ADP + 727 GDP + 8 tRNA(Tyr) + 30 tRNA(Ala) + 9 tRNA(Arg) + 22 tRNA(Asn) + 9 tRNA(Gln) + 27 tRNA(Gly) + 4 tRNA(His) + 27 tRNA(Ile) + 36 tRNA(Leu) + 24 tRNA(Lys) + 2 tRNA(Met) + 21 tRNA(Phe) + 18 tRNA(Pro) + 40 tRNA(Ser) + 15 tRNA(Thr) + 2 tRNA(Trp) + 28 tRNA(Val) + 22 tRNA(Asp) + 19 tRNA (Glu) + PAS_chr1-4_0049_peptide  (cytoplasm)

15333. r_PAS_chr1-4_0050_peptide_translation
   1686 H2O + 843 ATP + 843 GTP + 28 L-Tyrosyl-tRNA(Tyr) + 20 L-Alanyl-tRNA(Ala) + 17 L-Arginyl-tRNA(Arg) + 23 L-Asparaginyl-tRNA(Asn) + 5 L-Cysteinyl-tRNA(Cys) + 16 L-Glutaminyl-tRNA(Gln) + 19 Glycyl-tRNA(Gly) + 11 L-Histidyl-tRNA(His) + 22 L-Isoleucyl-tRNA(Ile) + 26 L-Leucyl-tRNA(Leu) + 32 L-Lysine-tRNA (Lys) + 16 L-Methionyl-tRNA (Met) + 30 L-Phenylalanyl-tRNA(Phe) + 15 L-Prolyl-tRNA(Pro) + 26 L-Seryl-tRNA(Ser) + 26 L-Threonyl-tRNA(Thr) + 13 L-Tryptophanyl-tRNA(Trp) + 21 L-Valyl-tRNA(Val) + 30 L-Aspartyl-tRNA(Asp) + 25 L-Glutamyl-tRNA(Glu) => 1686 H+ + 1686 Phosphate + 843 ADP + 843 GDP + 28 tRNA(Tyr) + 20 tRNA(Ala) + 17 tRNA(Arg) + 23 tRNA(Asn) + 5 tRNA(Cys) + 16 tRNA(Gln) + 19 tRNA(Gly) + 11 tRNA(His) + 22 tRNA(Ile) + 26 tRNA(Leu) + 32 tRNA(Lys) + 16 tRNA(Met) + 30 tRNA(Phe) + 15 tRNA(Pro) + 26 tRNA(Ser) + 26 tRNA(Thr) + 13 tRNA(Trp) + 21 tRNA(Val) + 30 tRNA(Asp) + 25 tRNA (Glu) + PAS_chr1-4_0050_peptide  (cytoplasm)

15334. r_PAS_chr1-4_0058_peptide_translation
   2746 H2O + 1373 ATP + 1373 GTP + 35 L-Tyrosyl-tRNA(Tyr) + 34 L-Alanyl-tRNA(Ala) + 30 L-Arginyl-tRNA(Arg) + 26 L-Asparaginyl-tRNA(Asn) + 8 L-Cysteinyl-tRNA(Cys) + 18 L-Glutaminyl-tRNA(Gln) + 56 Glycyl-tRNA(Gly) + 20 L-Histidyl-tRNA(His) + 38 L-Isoleucyl-tRNA(Ile) + 62 L-Leucyl-tRNA(Leu) + 50 L-Lysine-tRNA (Lys) + 17 L-Methionyl-tRNA (Met) + 29 L-Phenylalanyl-tRNA(Phe) + 35 L-Prolyl-tRNA(Pro) + 52 L-Seryl-tRNA(Ser) + 33 L-Threonyl-tRNA(Thr) + 5 L-Tryptophanyl-tRNA(Trp) + 51 L-Valyl-tRNA(Val) + 35 L-Aspartyl-tRNA(Asp) + 52 L-Glutamyl-tRNA(Glu) => 2746 H+ + 2746 Phosphate + 1373 ADP + 1373 GDP + 35 tRNA(Tyr) + 34 tRNA(Ala) + 30 tRNA(Arg) + 26 tRNA(Asn) + 8 tRNA(Cys) + 18 tRNA(Gln) + 56 tRNA(Gly) + 20 tRNA(His) + 38 tRNA(Ile) + 62 tRNA(Leu) + 50 tRNA(Lys) + 17 tRNA(Met) + 29 tRNA(Phe) + 35 tRNA(Pro) + 52 tRNA(Ser) + 33 tRNA(Thr) + 5 tRNA(Trp) + 51 tRNA(Val) + 35 tRNA(Asp) + 52 tRNA (Glu) + PAS_chr1-4_0058_peptide  (cytoplasm)